A KEGG organism pathway
Organism: Runella rosea (Prokaryotes > Bacteria > Bacteroidota > Runella) (part 5 of 8)
Genes are placed on KEGG's reference pathway by orthology. The organism may not use every step.

[Reaction sequence 77]
(4) (Gal)1 (GlcNAc)2 (S)2 <=> (Gal)1 (GlcNAc)2 (S)1. G13073 + H2O <=> G13074 + Sulfate (R07808, EC 3.1.6.14). Catalysed by N-acetylglucosamine-6-sulfatase: DR864_11540.
(5) (Gal)1 (GlcNAc)2 (S)1 <=> (Gal)1 (GlcNAc)1 (S)1. G13074 + H2O <=> G01391 + N-Acetyl-D-glucosamine (R07809, EC 3.2.1.52). Catalysed by hexosaminidase: DR864_00790, DR864_08540, DR864_11850, DR864_15900, DR864_18030.
  Alternative to steps 4-5: (Gal)1 (GlcNAc)2 (S)2 <=> (Gal)1 (GlcNAc)1 (S)1. G13073 + H2O <=> G01391 + N-Acetyl-D-glucosamine 6-sulfate (R07810, EC 3.2.1.52). Catalysed by hexosaminidase: DR864_00790, DR864_08540, DR864_11850, DR864_15900, DR864_18030.

[Reaction sequence 78 (genes listed for only part of it)]
(1) Hydroxyproline <=> cis-4-Hydroxy-D-proline (R03296, EC 5.1.1.8). Catalysed by 4-hydroxyproline epimerase: DR864_13055.
(2) cis-4-Hydroxy-D-proline <=> 1-Pyrroline-4-hydroxy-2-carboxylate. Reaction R11428. No gene is listed for this step.
(3) 1-Pyrroline-4-hydroxy-2-carboxylate <=> 2,5-Dioxopentanoate. 1-Pyrroline-4-hydroxy-2-carboxylate + H2O <=> 2,5-Dioxopentanoate + Ammonia (R02280, EC 3.5.4.22). Catalysed by 1-pyrroline-4-hydroxy-2-carboxylate deaminase: DR864_12980.
(4) 2,5-Dioxopentanoate <=> 2-Oxoglutarate. 2,5-Dioxopentanoate + NADP+ + H2O <=> 2-Oxoglutarate + NADPH + H+ (R00264, EC 1.2.1.26, 1.2.1.3). Catalysed by aldehyde dehydrogenase (NAD+): DR864_11675; 2,5-dioxopentanoate dehydrogenase: DR864_00690.

[Reaction sequence 79 (genes listed for only part of it)]
(1) GMP <=> Guanosine. GMP + H2O <=> Guanosine + Orthophosphate (R01227, EC 3.1.3.5). Catalysed by 5'-nucleotidase: DR864_02060, DR864_09890; 5'/3'-nucleotidase: DR864_24705.
(2) Guanosine <=> Guanine. Guanosine + Orthophosphate <=> Guanine + alpha-D-Ribose 1-phosphate (R02147, EC 2.4.2.1). Catalysed by purine-nucleoside phosphorylase: DR864_03645; purine-nucleoside/S-methyl-5'-thioadenosine phosphorylase / adenosine deaminase: pgeF.
(3) Guanine <=> Xanthine. Guanine + H2O <=> Xanthine + Ammonia (R01676, EC 3.5.4.3). Catalysed by guanine deaminase: DR864_13240.
(4) Xanthine <=> Urate. Reaction R02103 or R02107. No gene is listed for this step.

[Reaction sequence 80 (genes listed for only part of it)]
(1) Sedoheptulose 7-phosphate <=> D-glycero-alpha-D-manno-Heptose 7-phosphate (R09769, EC 5.3.1.28). Catalysed by D-sedoheptulose 7-phosphate isomerase: DR864_02280.
(2) D-glycero-alpha-D-manno-Heptose 7-phosphate <=> D-glycero-alpha-D-manno-Heptose 1,7-bisphosphate. D-glycero-alpha-D-manno-Heptose 7-phosphate + ATP <=> D-glycero-alpha-D-manno-Heptose 1,7-bisphosphate + ADP (R09770, EC 2.7.1.168). Catalysed by D-glycero-alpha-D-manno-heptose-7-phosphate kinase: DR864_23850.
(3) D-glycero-alpha-D-manno-Heptose 1,7-bisphosphate <=> D-glycero-alpha-D-manno-Heptose 1-phosphate. D-glycero-alpha-D-manno-Heptose 1,7-bisphosphate + H2O <=> D-glycero-alpha-D-manno-Heptose 1-phosphate + Orthophosphate (R09771, EC 3.1.3.83). Catalysed by D-glycero-D-manno-heptose 1,7-bisphosphate phosphatase: DR864_07150.
(4) D-glycero-alpha-D-manno-Heptose 1-phosphate <=> GDP-D-glycero-alpha-D-manno-heptose. Reaction R09772. No gene is listed for this step.

[Reaction sequence 81 (genes listed for only part of it)]
(1) D-Glucose 1-phosphate <=> CDP-glucose. CTP + D-Glucose 1-phosphate <=> Diphosphate + CDP-glucose (R00956, EC 2.7.7.33). Catalysed by glucose-1-phosphate cytidylyltransferase: rfbF (DR864_01125).
(2) CDP-glucose <=> CDP-4-dehydro-6-deoxy-D-glucose. CDP-glucose <=> CDP-4-dehydro-6-deoxy-D-glucose + H2O (R02426, EC 4.2.1.45). Catalysed by CDP-glucose 4,6-dehydratase: rfbG (DR864_01120).
(3) CDP-4-dehydro-6-deoxy-D-glucose <=> CDP-4-dehydro-3,6-dideoxy-D-glucose. Reaction R03391 or R03392. No gene is listed for this step.
(4) CDP-4-dehydro-3,6-dideoxy-D-glucose <=> CDP-3,6-dideoxy-D-glucose. Reaction R04265. No gene is listed for this step.
(5) CDP-3,6-dideoxy-D-glucose <=> CDP-3,6-dideoxy-D-mannose (R04266, EC 5.1.3.10). Catalysed by CDP-paratose 2-epimerase: DR864_16535, DR864_19785.

[Reaction sequence 82 (genes listed for only part of it)]
(1) D-Fructose 6-phosphate <=> D-Mannose 6-phosphate. Reaction R00772. No gene is listed for this step.
(2) D-Mannose 6-phosphate <=> D-Mannose 1-phosphate (R01818, EC 5.4.2.8). Catalysed by phosphomannomutase: glmM (DR864_14580).
(3) D-Mannose 1-phosphate <=> GDP-mannose. GTP + D-Mannose 1-phosphate <=> Diphosphate + GDP-mannose (R00885, EC 2.7.7.13). Catalysed by mannose-1-phosphate guanylyltransferase: DR864_19610.
(4) GDP-mannose <=> GDP-4-dehydro-6-deoxy-D-mannose. Reaction R00888 (gmd), as in step 1 of reaction sequence 41.
(5) GDP-4-dehydro-6-deoxy-D-mannose <=> GDP-4-amino-4,6-dideoxy-alpha-D-mannose. Reaction R10460. No gene is listed for this step.

[Reaction sequence 83 (genes listed for only part of it)]
(1) 3-Phospho-D-glycerate <=> 3-Phosphonooxypyruvate. 3-Phospho-D-glycerate + NAD+ <=> 3-Phosphonooxypyruvate + NADH + H+ (R01513, EC 1.1.1.95). Catalysed by D-3-phosphoglycerate dehydrogenase / 2-oxoglutarate reductase: DR864_06345, DR864_25075.
(2) 3-Phosphonooxypyruvate <=> O-Phospho-L-serine. O-Phospho-L-serine + 2-Oxoglutarate <=> 3-Phosphonooxypyruvate + L-Glutamate (R04173, EC 2.6.1.52). Catalysed by phosphoserine aminotransferase: DR864_19365, DR864_25565.
(3) O-Phospho-L-serine <=> L-Serine. Reaction R00582. No gene is listed for this step.

[Reaction sequence 84 (genes listed for only part of it)]
(1) Putrescine <=> N-Acetylputrescine. Reaction R01156. No gene is listed for this step.
(2) N-Acetylputrescine <=> N4-Acetylaminobutanal. N-Acetylputrescine + H2O + Oxygen <=> N4-Acetylaminobutanal + Ammonia + Hydrogen peroxide (R04025, EC 1.4.3.4). Catalysed by monoamine oxidase: DR864_05140.
(3) N4-Acetylaminobutanal <=> 4-Acetamidobutanoate. N4-Acetylaminobutanal + NAD+ + H2O <=> 4-Acetamidobutanoate + NADH + H+ (R05050, EC 1.2.1.3). Catalysed by aldehyde dehydrogenase (NAD+): DR864_11675.
(4) 4-Acetamidobutanoate <=> 4-Aminobutanoate. Reaction R01987. No gene is listed for this step.

[Reaction sequence 85]
(1) Nitrate <=> Nitrite. Nitrite + H2O + 2 Oxidized ferredoxin <=> Nitrate + 2 Reduced ferredoxin (R00791, EC 1.7.7.2). Catalysed by ferredoxin-nitrate reductase: DR864_21530.
(2) Nitrite <=> Ammonia. Ammonia + 3 NAD+ + 2 H2O <=> Nitrite + 3 NADH + 3 H+ (R00787, EC 1.7.1.15). Catalysed by nitrite reductase (NADH) large subunit: DR864_20900; nitrite reductase (NADH) small subunit: nirD (DR864_20895).

[Reaction sequence 86 (genes listed for only part of it)]
(1) sn-Glycerol 3-phosphate <=> 1-Acyl-sn-glycerol 3-phosphate. sn-Glycerol 3-phosphate + Acyl-CoA <=> 1-Acyl-sn-glycerol 3-phosphate + CoA (R00851, EC 2.3.1.15). Catalysed by glycerol-3-phosphate O-acyltransferase / dihydroxyacetone phosphate acyltransferase: DR864_07385.
(2) 1-Acyl-sn-glycerol 3-phosphate <=> Phosphatidate. Phosphatidate + CoA <=> 1-Acyl-sn-glycerol 3-phosphate + Acyl-CoA (R02241, EC 2.3.1.51). Catalysed by 1-acyl-sn-glycerol-3-phosphate acyltransferase: DR864_19030, DR864_21085.
(3) Phosphatidate <=> 1,2-Diacyl-sn-glycerol. Reaction R02239. No gene is listed for this step.
(4) 1,2-Diacyl-sn-glycerol <=> Triacylglycerol. Reaction R02251. No gene is listed for this step.

[Reaction sequence 87 (genes listed for only part of it)]
(1) Palmitoyl-CoA + L-Serine <=> 3-Dehydrosphinganine. Palmitoyl-CoA + L-Serine <=> 3-Dehydrosphinganine + CoA + CO2 (R01281, EC 2.3.1.50). Catalysed by serine palmitoyltransferase: DR864_13545.
(2) 3-Dehydrosphinganine <=> Sphinganine. Sphinganine + NADP+ <=> 3-Dehydrosphinganine + NADPH + H+ (R02978, EC 1.1.1.102). Catalysed by 3-dehydrosphinganine reductase: DR864_11685.
(3) Sphinganine <=> Dihydroceramide. Reaction R06517. No gene is listed for this step.
(4) Dihydroceramide <=> N-Acylsphingosine. Reaction R06519. No gene is listed for this step.

[Reaction sequence 88]
(1) Starch <=> D-Glucose 1-phosphate. Starch + Orthophosphate <=> Amylose + D-Glucose 1-phosphate (R02111, EC 2.4.1.1). Catalysed by glycogen phosphorylase: DR864_09460, DR864_29590.
(2) D-Glucose 1-phosphate <=> D-Glucose 6-phosphate (R08639, EC 5.4.2.2). Catalysed by phosphoglucomutase: DR864_22860.

[Reaction sequence 89 (genes listed for only part of it)]
(1) Lycopene <=> delta-Carotene. Reaction R06963. No gene is listed for this step.
(2) delta-Carotene <=> alpha-Carotene (R06962, EC 5.5.1.19). Catalysed by lycopene beta-cyclase: DR864_01520, DR864_24195.
(3) alpha-Carotene <=> Zeinoxanthin. alpha-Carotene + 2 Reduced ferredoxin + H+ + Oxygen <=> Zeinoxanthin + 2 Oxidized ferredoxin + H2O (R07530, EC 1.14.15.24). Catalysed by beta-carotene 3-hydroxylase: DR864_15725.
(4) Zeinoxanthin <=> Lutein. Reaction R07531. No gene is listed for this step.

[Further reactions]
  Delta7-Avenasterol <=> 5-Dehydroavenasterol. Delta7-Avenasterol + 2 Ferrocytochrome b5 + Oxygen + 2 H+ <=> 5-Dehydroavenasterol + 2 Ferricytochrome b5 + 2 H2O (R07486, EC 1.14.19.20). Catalysed by Delta7-sterol 5-desaturase: DR864_07130.
  Episterol <=> 5-Dehydroepisterol. Episterol + 2 Ferrocytochrome b5 + Oxygen + 2 H+ <=> 5-Dehydroepisterol + 2 Ferricytochrome b5 + 2 H2O (R07491, EC 1.14.19.20). Catalysed by Delta7-sterol 5-desaturase: DR864_07130.
  3-Hydroxypropionyl-CoA <=> Propenoyl-CoA. 3-Hydroxypropionyl-CoA <=> Propenoyl-CoA + H2O (R03045, EC 4.2.1.17). Catalysed by 3-hydroxyacyl-CoA dehydrogenase / enoyl-CoA hydratase / 3-hydroxybutyryl-CoA epimerase: DR864_26120.
  Lathosterol <=> 7-Dehydrocholesterol. Lathosterol + 2 Ferrocytochrome b5 + Oxygen + 2 H+ <=> 7-Dehydrocholesterol + 2 Ferricytochrome b5 + 2 H2O (R07215, EC 1.14.19.20). Catalysed by Delta7-sterol 5-desaturase: DR864_07130.
  3-Oxo-OPC8-CoA <=> OPC6-CoA. OPC6-CoA + Acetyl-CoA <=> CoA + 3-Oxo-OPC8-CoA (R07891, EC 2.3.1.16). Catalysed by acetyl-CoA acyltransferase: DR864_22530.
  3-Oxo-OPC6-CoA <=> OPC4-CoA. OPC4-CoA + Acetyl-CoA <=> CoA + 3-Oxo-OPC6-CoA (R07895, EC 2.3.1.16). Catalysed by acetyl-CoA acyltransferase: DR864_22530.
  3-Oxo-OPC4-CoA <=> (+)-7-Isojasmonic acid CoA. (+)-7-Isojasmonic acid CoA + Acetyl-CoA <=> CoA + 3-Oxo-OPC4-CoA (R07899, EC 2.3.1.16). Catalysed by acetyl-CoA acyltransferase: DR864_22530.
  (2S)-Ethylmalonyl-CoA <=> (2R)-Ethylmalonyl-CoA (R09979, EC 5.1.99.1). Catalysed by methylmalonyl-CoA/ethylmalonyl-CoA epimerase: mce.
  2-Oxoglutarate <=> L-Glutamate. L-Glutamate + NADP+ + H2O <=> 2-Oxoglutarate + Ammonia + NADPH + H+ (R00248, EC 1.4.1.13). Catalysed by glutamate synthase (NADPH) large chain: DR864_02880; glutamate synthase (NADPH) small chain: gltD (DR864_02875).
  D-Erythrose 4-phosphate + Glycerone phosphate <=> Sedoheptulose 1,7-bisphosphate. Sedoheptulose 1,7-bisphosphate <=> Glycerone phosphate + D-Erythrose 4-phosphate (R01829, EC 4.1.2.13). Catalysed by fructose-bisphosphate aldolase, class II: DR864_21615.
  5'-Methylthioadenosine <=> 5-Methylthio-D-ribose. 5'-Methylthioadenosine + H2O <=> Adenine + 5-Methylthio-D-ribose (R01401, EC 3.2.2.9). Catalysed by adenosylhomocysteine nucleosidase: DR864_17440.
  5-Methylthio-D-ribose <=> S-Methyl-5-thio-D-ribose 1-phosphate. ATP + 5-Methylthio-D-ribose <=> ADP + S-Methyl-5-thio-D-ribose 1-phosphate (R04143, EC 2.7.1.100). Catalysed by 5-methylthioribose kinase: DR864_06000.
  5'-Methylthioadenosine <=> S-Methyl-5-thio-D-ribose 1-phosphate. 5'-Methylthioadenosine + Orthophosphate <=> Adenine + S-Methyl-5-thio-D-ribose 1-phosphate (R01402, EC 2.4.2.28). Catalysed by purine-nucleoside/S-methyl-5'-thioadenosine phosphorylase / adenosine deaminase: pgeF.
  5-Methylphenazine-1-carboxylate <=> Pyocyanine. 5-Methylphenazine-1-carboxylate + NADH + Oxygen <=> Pyocyanine + NAD+ + CO2 + H2O (R11346, EC 1.14.13.218). Catalysed by 5-methylphenazine-1-carboxylate 1-monooxygenase: DR864_05530.
  5-Oxopentanoate <=> Glutarate. 5-Oxopentanoate + NAD+ + H2O <=> Glutarate + NADH + H+ (R02401, EC 1.2.1.20). Catalysed by succinate-semialdehyde dehydrogenase / glutarate-semialdehyde dehydrogenase: DR864_05035.
  (S)-2-Hydroxyglutarate <=> 2-Oxoglutarate. (S)-2-Hydroxyglutarate + Quinone <=> 2-Oxoglutarate + Hydroquinone (R12217, EC 1.1.5.13). Catalysed by (S)-2-hydroxyglutarate dehydrogenase: DR864_20790.
  Glutaryl-CoA <=> Crotonoyl-CoA. Glutaryl-CoA + Electron-transferring flavoprotein <=> Crotonoyl-CoA + Reduced electron-transferring flavoprotein + CO2 (R02488, EC 1.3.8.6). Catalysed by glutaryl-CoA dehydrogenase: DR864_03905.
  L-2-Aminoadipate 6-semialdehyde <=> L-2-Aminoadipate (R13037). Catalysed by L-aminoadipate-semialdehyde dehydrogenase: DR864_25275.
  D-Glycerate <=> 2-Phospho-D-glycerate. D-Glycerate + ATP <=> 2-Phospho-D-glycerate + ADP (R08572, EC 2.7.1.165). Catalysed by glycerate 2-kinase: DR864_05315.
  4-Amino-5-hydroxymethyl-2-methylpyrimidine diphosphate + 2-(2-Carboxy-4-methylthiazol-5-yl)ethyl phosphate <=> Thiamin monophosphate. 4-Amino-5-hydroxymethyl-2-methylpyrimidine diphosphate + 2-(2-Carboxy-4-methylthiazol-5-yl)ethyl phosphate <=> Thiamin monophosphate + Diphosphate + CO2 (R10712, EC 2.5.1.3). Catalysed by thiamine-phosphate pyrophosphorylase: DR864_09395.
  Thiamin monophosphate <=> Thiamin diphosphate. ATP + Thiamin monophosphate <=> ADP + Thiamin diphosphate (R00617, EC 2.7.4.16). Catalysed by thiamine-monophosphate kinase: thiL (DR864_18900).
  2-Methoxy-6-all-trans-polyprenyl-1,4-benzoquinol <=> 5-Methoxy-2-methyl-3-(all-trans-polyprenyl)benzene-1,4-diol. S-Adenosyl-L-methionine + 2-Methoxy-6-all-trans-polyprenyl-1,4-benzoquinol <=> S-Adenosyl-L-homocysteine + 5-Methoxy-2-methyl-3-(all-trans-polyprenyl)benzene-1,4-diol (R09737, EC 2.1.1.201). Catalysed by demethylmenaquinone methyltransferase / 2-methoxy-6-polyprenyl-1,4-benzoquinol methylase: DR864_17480.
  Xylitol <=> D-Xylulose. Xylitol + NAD+ <=> D-Xylulose + NADH + H+ (R01896, EC 1.1.1.14). Catalysed by L-iditol 2-dehydrogenase: DR864_03150.
  D-Xylulose <=> D-Xylulose 5-phosphate. ATP + D-Xylulose <=> ADP + D-Xylulose 5-phosphate (R01639, EC 2.7.1.17). Catalysed by xylulokinase: DR864_14510.
  Cob(II)yrinate a,c diamide <=> Adenosyl cobyrinate a,c diamide. 2 ATP + 2 Cob(II)yrinate a,c diamide + [Reduced NADPH---hemoprotein reductase] <=> 2 Triphosphate + 2 Adenosyl cobyrinate a,c diamide + [Oxidized NADPH---hemoprotein reductase] (R12184, EC 2.5.1.17). Catalysed by cob(I)alamin adenosyltransferase: DR864_09970.
  trans-Cinnamate <=> cis-3-(3-Carboxyethenyl)-3,5-cyclohexadiene-1,2-diol. trans-Cinnamate + Oxygen + NADH + H+ <=> cis-3-(3-Carboxyethenyl)-3,5-cyclohexadiene-1,2-diol + NAD+ (R06783, EC 1.14.12.19). Catalysed by 3-phenylpropionate/trans-cinnamate dioxygenase ferredoxin reductase component: DR864_05015.
  Heparan sulfate <=> (GlcA)2 (GlcN)1 (GlcNAc)1 (LIdoA)1 (S)4. Heparan sulfate + H2O <=> Heparan sulfate + G13034 (R07811, EC 3.2.1.166). Catalysed by heparanase: DR864_23200.
  (GlcA)2 (GlcN)1 (GlcNAc)1 (S)3 <=> (GlcA)2 (GlcN)1 (GlcNAc)1 (S)2. G13036 + H2O <=> G13037 + Sulfate (R07814, EC 3.10.1.1). Catalysed by N-sulfoglucosamine sulfohydrolase: DR864_11535.
  (GlcA)2 (GlcNAc)1 (S)1 <=> (GlcA)1 (GlcNAc)1 (S)1. G13040 + H2O <=> G09660 + D-Glucuronate (R07818, EC 3.2.1.31). Catalysed by beta-glucuronidase: DR864_12650.
  (GlcA)1 (GlcNAc)1 (S)1 <=> (GlcA)1 (GlcNAc)1. G09660 + H2O <=> G02632 + Sulfate (R07819, EC 3.1.6.14). Catalysed by N-acetylglucosamine-6-sulfatase: DR864_11540.
  Phenylacetyl-CoA <=> 2-(1,2-Epoxy-1,2-dihydrophenyl)acetyl-CoA. Phenylacetyl-CoA + Oxygen + NADPH + H+ <=> 2-(1,2-Epoxy-1,2-dihydrophenyl)acetyl-CoA + H2O + NADP+ (R09838, EC 1.14.13.149). Catalysed by ring-1,2-phenylacetyl-CoA epoxidase subunit PaaE: DR864_25685.
  2-(1,2-Epoxy-1,2-dihydrophenyl)acetyl-CoA <=> 2-Oxepin-2(3H)-ylideneacetyl-CoA (R09837, EC 5.3.3.18). Catalysed by 2-(1,2-epoxy-1,2-dihydrophenyl)acetyl-CoA isomerase: DR864_25720.
  3-Oxo-5,6-dehydrosuberyl-CoA <=> 5-Carboxy-2-pentenoyl-CoA. 3-Oxo-5,6-dehydrosuberyl-CoA + CoA <=> 5-Carboxy-2-pentenoyl-CoA + Acetyl-CoA (R09839, EC 2.3.1.223). Catalysed by 2-(1,2-epoxy-1,2-dihydrophenyl)acetyl-CoA isomerase: DR864_25720.
  5-Carboxy-2-pentenoyl-CoA <=> (3S)-3-Hydroxyadipyl-CoA. 5-Carboxy-2-pentenoyl-CoA + H2O <=> (3S)-3-Hydroxyadipyl-CoA (R06942, EC 4.2.1.17). Catalysed by 3-hydroxyacyl-CoA dehydrogenase / enoyl-CoA hydratase / 3-hydroxybutyryl-CoA epimerase: DR864_26120.
  (3S)-3-Hydroxyadipyl-CoA <=> 3-Oxoadipyl-CoA. (3S)-3-Hydroxyadipyl-CoA + NAD+ <=> 3-Oxoadipyl-CoA + NADH + H+ (R06941, EC 1.1.1.157, 1.1.1.35). Catalysed by 3-hydroxybutyryl-CoA dehydrogenase: DR864_06360, DR864_18405; 3-hydroxyacyl-CoA dehydrogenase / enoyl-CoA hydratase / 3-hydroxybutyryl-CoA epimerase: DR864_26120.
  3-Oxoadipyl-CoA <=> Succinyl-CoA. Succinyl-CoA + Acetyl-CoA <=> CoA + 3-Oxoadipyl-CoA (R00829, EC 2.3.1.16). Catalysed by acetyl-CoA acyltransferase: DR864_22530.
  Coproporphyrin III <=> Fe-coproporphyrin III. Fe-coproporphyrin III + 2 H+ <=> Coproporphyrin III + Fe2+ (R11329, EC 4.99.1.9). Catalysed by protoporphyrin/coproporphyrin ferrochelatase: DR864_20425.
  3-Hydroxy-L-kynurenine <=> 3-Hydroxyanthranilate. 3-Hydroxy-L-kynurenine + H2O <=> 3-Hydroxyanthranilate + L-Alanine (R02668, EC 3.7.1.3). Catalysed by kynureninase: kynU (DR864_18930).
  (Z)-But-2-ene-1,2,3-tricarboxylate <=> (2S,3R)-3-Hydroxybutane-1,2,3-tricarboxylate. (2S,3R)-3-Hydroxybutane-1,2,3-tricarboxylate <=> (Z)-But-2-ene-1,2,3-tricarboxylate + H2O (R04425, EC 4.2.1.99). Catalysed by aconitate hydratase A / 2-methylisocitrate dehydratase: DR864_05680.
  Oxaloacetate <=> L-Aspartate. L-Aspartate + 2-Oxoglutarate <=> Oxaloacetate + L-Glutamate (R00355, EC 2.6.1.1). Catalysed by aspartate aminotransferase: DR864_00670.
  Pyruvate <=> L-Alanine. L-Alanine + 2-Oxoglutarate <=> Pyruvate + L-Glutamate (R00258, EC 2.6.1.2). Catalysed by alanine-synthesizing transaminase: DR864_05250.
  Anthraniloyl-CoA <=> 2-Methylquinolin-4-ol. Anthraniloyl-CoA + 2 Malonyl-CoA <=> 2-Methylquinolin-4-ol + 3 CO2 + 3 CoA (R12049, EC 2.3.1.-). Catalysed by acyl carrier protein: DR864_18865, DR864_21830.
  Indoleglycerol phosphate <=> Indole. Indoleglycerol phosphate <=> Indole + D-Glyceraldehyde 3-phosphate (R02340, EC 4.2.1.20). Catalysed by tryptophan synthase alpha chain: DR864_04215; tryptophan synthase beta chain: trpB; tryptophan synthase beta chain: DR864_22955.
  Nitrous oxide <=> Nitrogen. Nitrogen + 2 Ferricytochrome c + H2O <=> Nitrous oxide + 2 Ferrocytochrome c + 2 H+ (R02804, EC 1.7.2.4). Catalysed by nitrous-oxide reductase: nosZ (DR864_24950).
  Acetate <=> Acetyl-CoA. ATP + Acetate + CoA <=> AMP + Diphosphate + Acetyl-CoA (R00235, EC 6.2.1.1). Catalysed by acetyl-CoA synthetase: acs (DR864_12495).
  5,10-Methylenetetrahydrofolate <=> 5-Methyltetrahydrofolate. 5-Methyltetrahydrofolate + NAD+ <=> 5,10-Methylenetetrahydrofolate + NADH + H+ (R07168, EC 1.5.1.54). Catalysed by methylenetetrahydrofolate reductase (NADH): metF (DR864_26750).
  2-Oxo-3-hydroxy-4-phosphobutanoate <=> O-Phospho-4-hydroxy-L-threonine. O-Phospho-4-hydroxy-L-threonine + 2-Oxoglutarate <=> 2-Oxo-3-hydroxy-4-phosphobutanoate + L-Glutamate (R05085, EC 2.6.1.52). Catalysed by phosphoserine aminotransferase: DR864_19365, DR864_25565.
  3-Amino-2-oxopropyl phosphate <=> Pyridoxine phosphate. 3-Amino-2-oxopropyl phosphate + 1-Deoxy-D-xylulose 5-phosphate <=> Pyridoxine phosphate + Orthophosphate + 2 H2O (R05838, EC 2.6.99.2). Catalysed by pyridoxine 5-phosphate synthase: DR864_22540.
  Pyridoxine phosphate <=> Pyridoxal phosphate. Pyridoxine phosphate + Oxygen <=> Hydrogen peroxide + Pyridoxal phosphate (R00278, EC 1.4.3.5). Catalysed by pyridoxamine 5'-phosphate oxidase: pdxH (DR864_03560).
  Thiamin monophosphate <=> Thiamine. Thiamin monophosphate + H2O <=> Thiamine + Orthophosphate (R02135, EC 3.1.3.1, 3.1.3.100). Catalysed by alkaline phosphatase: DR864_05305; ribosome biogenesis GTPase / thiamine phosphate phosphatase: rsgA (DR864_07940).
  Thiamine <=> Thiamin diphosphate. ATP + Thiamine <=> AMP + Thiamin diphosphate (R00619, EC 2.7.6.2). Catalysed by thiamine pyrophosphokinase: DR864_08260.
  2-trans,6-trans-Farnesal <=> Farnesoic acid. 2-trans,6-trans-Farnesal + NAD+ + H2O <=> Farnesoic acid + NADH + H+ (R08146, EC 1.2.1.3). Catalysed by aldehyde dehydrogenase (NAD+): DR864_11675.
  Starch <=> Maltodextrin. Starch + n H2O <=> (n+1) Maltodextrin (R11261, EC 3.2.1.68). Catalysed by isoamylase: glgX (DR864_28910).
  L-Threonine <=> 2-Oxobutanoate. L-Threonine <=> 2-Oxobutanoate + Ammonia (R00996, EC 4.3.1.19). Catalysed by threonine dehydratase: DR864_21715.
  S-Adenosyl-L-homocysteine <=> S-Ribosyl-L-homocysteine. S-Adenosyl-L-homocysteine + H2O <=> S-Ribosyl-L-homocysteine + Adenine (R00194, EC 3.2.2.9). Catalysed by adenosylhomocysteine nucleosidase: DR864_17440.
  7,8-Dihydroneopterin 3'-triphosphate <=> 6-Pyruvoyltetrahydropterin. 7,8-Dihydroneopterin 3'-triphosphate <=> 6-Pyruvoyltetrahydropterin + Triphosphate (R04286, EC 4.2.3.12). Catalysed by 6-pyruvoyltetrahydropterin/6-carboxytetrahydropterin synthase: DR864_08505, DR864_27695.
  L-Serine <=> O-Acetyl-L-serine. L-Serine + Acetyl-CoA <=> O-Acetyl-L-serine + CoA (R00586, EC 2.3.1.30). Catalysed by serine O-acetyltransferase: DR864_03970.
  Ammonia <=> L-Glutamine. ATP + L-Glutamate + Ammonia <=> ADP + Orthophosphate + L-Glutamine (R00253, EC 6.3.1.2). Catalysed by glutamine synthetase: DR864_02155, DR864_11485, DR864_18500.
  N-Acetylornithine <=> L-Ornithine. N-Acetylornithine + H2O <=> Acetate + L-Ornithine (R00669, EC 3.5.1.16). Catalysed by acetylornithine deacetylase: DR864_14300.
  O-Phospho-L-homoserine <=> L-Threonine. O-Phospho-L-homoserine + H2O <=> L-Threonine + Orthophosphate (R01466, EC 4.2.3.1). Catalysed by threonine synthase: DR864_24460.
  L-Xylulose 5-phosphate <=> L-Ribulose 5-phosphate. L-Ribulose 5-phosphate <=> L-Xylulose 5-phosphate (R03244, EC 5.1.3.22). Catalysed by L-ribulose-5-phosphate 3-epimerase: DR864_21155.
  L-Ribulose 5-phosphate <=> D-Xylulose 5-phosphate (R05850, EC 5.1.3.4). Catalysed by L-ribulose-5-phosphate 4-epimerase: araD (DR864_08850).
  L-Serine <=> Pyruvate. L-Serine <=> Pyruvate + Ammonia (R00220, EC 4.3.1.17, 4.3.1.19). Catalysed by L-serine dehydratase: DR864_22600; threonine dehydratase: DR864_21715.
  3-Aminopropanal <=> beta-Alanine. 3-Aminopropanal + NAD+ + H2O <=> beta-Alanine + NADH + H+ (R00904, EC 1.2.1.3). Catalysed by aldehyde dehydrogenase (NAD+): DR864_11675.
  L-Glutamate + L-Cysteine <=> gamma-L-Glutamyl-L-cysteine. ATP + L-Glutamate + L-Cysteine <=> ADP + Orthophosphate + gamma-L-Glutamyl-L-cysteine (R00894, EC 6.3.2.2). Catalysed by glutamate---cysteine ligase / carboxylate-amine ligase: DR864_22555.
  Decaprenol phosphate + UDP-N-acetyl-D-glucosamine <=> GlcNAc-pyrophosphoryldecaprenol. UDP-N-acetyl-D-glucosamine + Decaprenol phosphate <=> UMP + GlcNAc-pyrophosphoryldecaprenol (R12075, EC 2.7.8.35). Catalysed by UDP-GlcNAc:undecaprenyl-phosphate/decaprenyl-phosphate GlcNAc-1-phosphate transferase: DR864_12595.
  1D-myo-Inositol 3-phosphate <=> myo-Inositol. 1D-myo-Inositol 3-phosphate + H2O <=> myo-Inositol + Orthophosphate (R01187, EC 3.1.3.25). Catalysed by myo-inositol-1(or 4)-monophosphatase: DR864_25985.
  L-Arginine <=> Agmatine. L-Arginine <=> Agmatine + CO2 (R00566, EC 4.1.1.19). Catalysed by arginine decarboxylase: DR864_07145.
  (S)-Malate <=> Pyruvate + CO2. (S)-Malate + NADP+ <=> Pyruvate + CO2 + NADPH + H+ (R00216, EC 1.1.1.40). Catalysed by malate dehydrogenase (oxaloacetate-decarboxylating)(NADP+): DR864_04675.
  4-Amino-5-hydroxymethyl-2-methylpyrimidine diphosphate + 4-Methyl-5-(2-phosphooxyethyl)thiazole <=> Thiamin monophosphate. 4-Amino-5-hydroxymethyl-2-methylpyrimidine diphosphate + 4-Methyl-5-(2-phosphooxyethyl)thiazole <=> Diphosphate + Thiamin monophosphate (R03223, EC 2.5.1.3). Catalysed by thiamine-phosphate pyrophosphorylase: DR864_09395.
  UDP-N-acetyl-D-galactosamine <=> UDP-N-acetyl-D-galactosaminuronic acid. UDP-N-acetyl-D-galactosamine + 2 NAD+ + H2O <=> UDP-N-acetyl-D-galactosaminuronic acid + 2 NADH + 2 H+ (R06894, EC 1.1.1.-). Catalysed by UDP-N-acetyl-D-glucosamine/UDP-N-acetyl-D-galactosamine dehydrogenase: DR864_12915.
  1,6-Anhydro-N-acetyl-beta-muramate <=> N-Acetylmuramic acid 6-phosphate. ATP + 1,6-Anhydro-N-acetyl-beta-muramate + H2O <=> ADP + N-Acetylmuramic acid 6-phosphate (R12755, EC 2.7.1.170). Catalysed by anhydro-N-acetylmuramic acid kinase: DR864_25910.
  Prephenate <=> 3-(4-Hydroxyphenyl)pyruvate. Prephenate + NAD+ <=> 3-(4-Hydroxyphenyl)pyruvate + CO2 + NADH + H+ (R01728, EC 1.3.1.12). Catalysed by prephenate dehydrogenase: DR864_09840.
  Succinate semialdehyde <=> Succinate. Succinate semialdehyde + NAD+ + H2O <=> Succinate + NADH + H+ (R00713, EC 1.2.1.16). Catalysed by succinate-semialdehyde dehydrogenase / glutarate-semialdehyde dehydrogenase: DR864_05035.
  Succinate semialdehyde <=> Succinate. Succinate semialdehyde + NADP+ + H2O <=> Succinate + NADPH + H+ (R00714, EC 1.2.1.16, 1.2.1.79). Catalysed by succinate-semialdehyde dehydrogenase / glutarate-semialdehyde dehydrogenase: DR864_05035.
  Pectin <=> Pectate. Pectin + n H2O <=> n Methanol + Pectate (R02362, EC 3.1.1.11). Catalysed by pectinesterase: DR864_19980.
  L-Arogenate <=> L-Phenylalanine. L-Arogenate <=> L-Phenylalanine + H2O + CO2 (R00691, EC 4.2.1.51). Catalysed by chorismate mutase / prephenate dehydratase: DR864_00780.
  L-Glutamate 5-semialdehyde <=> L-Glutamate. L-Glutamate 5-semialdehyde + NADP+ + H2O <=> L-Glutamate + NADPH + H+ (R13148, EC 1.2.1.88). Catalysed by 1-pyrroline-5-carboxylate dehydrogenase: pruA (DR864_16300).
  myo-Inositol <=> D-Glucuronate. myo-Inositol + Oxygen <=> D-Glucuronate + H2O (R01184, EC 1.13.99.1). Catalysed by inositol oxygenase: DR864_26585.
  Thiosulfate <=> Tetrathionate. 2 Thiosulfate + 2 Ferricytochrome c <=> Tetrathionate + 2 Ferrocytochrome c (R00029, EC 1.8.2.2). Catalysed by thiosulfate dehydrogenase: DR864_29555.
  UDP-N-acetyl-alpha-D-glucosamine <=> UDP-N-acetyl-D-mannosamine (R00420, EC 5.1.3.14). Catalysed by UDP-N-acetylglucosamine 2-epimerase (non-hydrolysing): DR864_06205, DR864_19705.
  Hexadecanoic acid <=> Palmitoyl-CoA. ATP + Hexadecanoic acid + CoA <=> AMP + Palmitoyl-CoA + Diphosphate (R01280, EC 6.2.1.3). Catalysed by long-chain-fatty-acid---CoA ligase: DR864_18495, DR864_24625, DR864_26225.
  Ubiquinone + NADH + H+ => Ubiquinol + NAD+. Ubiquinone + NADH + H+ + 4 H+ <=> Ubiquinol + NAD+ + 4 H+ (R11945, EC 7.1.1.2). Catalysed by NADH-quinone oxidoreductase subunit A: DR864_02145, DR864_26185; NADH-quinone oxidoreductase subunit B: DR864_17370, DR864_26180; NADH-quinone oxidoreductase subunit C: DR864_17375, DR864_26175; NADH-quinone oxidoreductase subunit D: DR864_15960, DR864_26170; NADH-quinone oxidoreductase subunit E: DR864_26165; NADH-quinone oxidoreductase subunit F: DR864_26160; NADH-quinone oxidoreductase subunit G: DR864_26155; NADH-quinone oxidoreductase subunit H: DR864_07170, DR864_26150; NADH-quinone oxidoreductase subunit I: DR864_26145; NADH-quinone oxidoreductase subunit J: DR864_26130, DR864_26205; NADH-quinone oxidoreductase subunit K: DR864_20380; NADH-quinone oxidoreductase subunit L: DR864_12965, DR864_20375, DR864_28005; NADH-quinone oxidoreductase subunit M: DR864_20365, DR864_28010; NADH-quinone oxidoreductase subunit N: DR864_19800, DR864_20360; NAD(P)H-quinone oxidoreductase subunit 4L: DR864_02090.
  D-Ribose 5-phosphate <=> 5-Phospho-alpha-D-ribose 1-diphosphate. ATP + D-Ribose 5-phosphate <=> AMP + 5-Phospho-alpha-D-ribose 1-diphosphate (R01049, EC 2.7.6.1). Catalysed by ribose-phosphate pyrophosphokinase: DR864_04550.
  Thiosulfate <=> Sulfate. Thiosulfate + 5 H2O + 8 Ferricytochrome c <=> 2 Sulfate + 8 Ferrocytochrome c + 10 H+ (R10151). Catalysed by S-sulfosulfanyl-L-cysteine sulfohydrolase: DR864_29545.
  Plastoquinol + Oxidized plastocyanin => Plastoquinone + Reduced plastocyanin. Plastoquinol + 2 Oxidized plastocyanin + 2 H+ <=> Plastoquinone + 2 Reduced plastocyanin + 4 H+ (R03817, EC 7.1.1.6). Catalysed by cytochrome b6-f complex iron-sulfur subunit: DR864_27970.
  2-Oxoadipate <=> Glutaryl-CoA. 2-Oxoadipate + CoA + NAD+ <=> Glutaryl-CoA + CO2 + NADH + H+ (R01933, EC 1.2.1.-). Catalysed by dihydrolipoyl dehydrogenase: lpdA; 2-oxoglutarate dehydrogenase E2 component (dihydrolipoamide succinyltransferase): DR864_10615, DR864_27010.
  Malonyl-[acyl-carrier protein] + Hexadecanoyl-[acp] <=> 3-Oxostearoyl-[acp]. Hexadecanoyl-[acp] + Malonyl-[acyl-carrier protein] <=> 3-Oxostearoyl-[acp] + Acyl-carrier protein + CO2 (R07762, EC 2.3.1.179). Catalysed by 3-oxoacyl-[acyl-carrier-protein] synthase II: fabF.
  3-Oxostearoyl-[acp] <=> (3R)-3-Hydroxyoctadecanoyl-[acyl-carrier protein]. 3-Oxostearoyl-[acp] + NADPH + H+ <=> (3R)-3-Hydroxyoctadecanoyl-[acyl-carrier protein] + NADP+ (R07763, EC 1.1.1.100). Catalysed by 3-oxoacyl-[acyl-carrier protein] reductase: DR864_02275, DR864_15920, DR864_20030.
  (2E)-Octadecenoyl-[acp] <=> Octadecanoyl-[acyl-carrier protein]. (2E)-Octadecenoyl-[acp] + NADH + H+ <=> Octadecanoyl-[acyl-carrier protein] + NAD+ (R07765, EC 1.3.1.9). Catalysed by enoyl-[acyl-carrier protein] reductase I: DR864_27950.
  Links beta-Carotene and Zeaxanthin. beta-Carotene + 4 Reduced ferredoxin + 2 H+ + 2 Oxygen <=> Zeaxanthin + 4 Oxidized ferredoxin + 2 H2O (R09747, EC 1.14.15.24). Catalysed by beta-carotene 3-hydroxylase: DR864_15725.

This pathway is Metabolic pathways - Runella rosea.
KEGG pathway run01100
